One subsystem of 76857.9 (emmamglass/PATHGENN), a genome-scale metabolic model of Fusobacterium polymorphum: 5 reactions and 3 genes.
The model file names no subsystems; reactions are grouped by the subsystem or pathway that their identifiers have in BiGG, VMH, KEGG or MetaCyc, so a group may be only a fragment of its pathway.
Identifiers like fnt:HMPREF0405_00322 are KEGG genes, often of other species, which seem to stand in for this genome's matching genes.

1. 6-Methylthiopurine 5'-Monophosphate Ribonucleotide:Diphosphate Phospho-D-Ribosyltransferase, EC 2.4.2.8
   6-Methylmercaptopurine + PRPP ⇌ 6-Methylthioinosine-5'-monophosphate + PPi + H+  (cytosol)
   Genes: fnt:HMPREF0405_00322

2. 6-Thioinosine 5'-Monophosphate:Diphosphate Phospho-D-Ribosyltransferase, EC 2.4.2.8
   Mercaptopurine + PRPP ⇌ 6-Thioinosine 5'-monophosphate + PPi + H+  (cytosol)
   Genes: fnt:HMPREF0405_00322

3. 6-thioinosine 5'-monophosphate:NAD+ oxidoreductase, EC 1.1.1.205
   H2O + NAD + 6-Thioinosine 5'-monophosphate ⇌ 6-Thioxanthine 5'-monophosphate + NADH + H+  (cytosol)
   Genes: fnu:FN1231

4. 6-Thioxanthine 5'-Monophosphate:L-Glutamine Amido-Ligase (Amp-Forming), EC 6.3.5.2
   H2O + ATP + L-Glutamine + 6-Thioxanthine 5'-monophosphate ⇌ 6-Thioguanosine monophosphate + PPi + AMP + L-Glutamate + 3 H+  (cytosol)
   Genes: fhw:RN87_04575

5. 6-Thioguanosine Monophosphate:Diphosphate Phospho-D-Ribosyltransferase, EC 2.4.2.8
   Thioguanine + PRPP ⇌ 6-Thioguanosine monophosphate + PPi + H+  (cytosol)
   Genes: fnt:HMPREF0405_00322

Subsystem: Drug metabolism - other enzymes